Degradation of aromatic compounds - Maribacter sp. HTCC2170
KEGG pathway fbc01220
Organism: Maribacter sp. HTCC2170 (Prokaryotes > Bacteria > Bacteroidota > Maribacter)
The steps and any description are KEGG's general ones. This genome's genes are matched to them by orthology.
Class: Pathway map

## Reactions
5-Carboxymethyl-2-hydroxymuconate <=> 5-Carboxy-2-oxohept-3-enedioate (R04379, EC 5.3.3.10). Catalysed by 5-carboxymethyl-2-hydroxymuconate isomerase: FB2170_00320.
epsilon-Caprolactone => 6-Hydroxyhexanoic acid. epsilon-Caprolactone + H2O <=> 6-Hydroxyhexanoic acid (R03751, EC 3.1.1.17). Catalysed by gluconolactonase: FB2170_00750, FB2170_02055.
